Cofactor and Prosthetic Group Biosynthesis in Chloroherpeton thalassium ATCC 35110
Subsystem of KBase model GCF_000020525.1, a genome-scale metabolic model of Chloroherpeton thalassium ATCC 35110. It holds 5 reactions and 5 genes.
The model file names no subsystems; reactions are grouped by the subsystem or pathway that their identifiers have in BiGG, VMH, KEGG or MetaCyc, so a group may be only a fragment of its pathway.

reaction | equation | compartment | EC | gene rule | PMID
rxn05293_c0: 2C-methyl-D-erythritol 2,4 cyclodiphosphate dehydratase | NADH + H+ + 2-C-methyl-D-erythritol2-4-cyclodiphosphate => H2O + NAD + 1-Hydroxy-2-methyl-2-butenyl 4-diphosphate | cytosol | - | CTHA_RS07965 | -
rxn09310_c0: thiazole phosphate synthesis | ATP + L-Tyrosine + L-Cysteine + 1-deoxy-D-xylulose5-phosphate => H2O + CO2 + PPi + AMP + L-Alanine + 2 H+ + 4-Methyl-5--2-phosphoethyl-thiazole + 4-Hydroxy-benzylalcohol | cytosol | - | CTHA_RS10660 and CTHA_RS10720 and CTHA_RS10715 | -
rxn04046_c0: Cobalt-precorrin-2 C(20)-methyltransferase | S-Adenosyl-L-methionine + 2 H+ + Cobalt-precorrin 2 <=> S-Adenosyl-homocysteine + Cobalt-precorrin 3 | cytosol | 2.1.1.151 | CTHA_RS11580 | -
rxn08131_c0: 4-amino-2-methyl-5-phosphomethylpyrimidine synthetase | H2O + NAD + AIR => NADH + 2 Formate + 4 H+ + 4-Amino-5-phosphomethyl-2-methylpyrimidine | cytosol | - | - | -
rxn10094_c0: S-adenosylmethione:2-demethylmenaquinone methyltransferase | S-Adenosyl-L-methionine + 2-Demethylmenaquinone 8 => S-Adenosyl-homocysteine + H+ + Menaquinone 8 | cytosol | - | - | -